1520815.0 (lanl/friendlyNets): Peptidoglycan biosynthesis
Organism: Ruminococcaceae bacterium D5
7 reactions and 5 genes.
The model file names no subsystems; reactions are grouped by the subsystem or pathway that their identifiers have in BiGG, VMH, KEGG or MetaCyc, so a group may be only a fragment of its pathway.

1. UDP-N-acetylmuramoyl-L-alanyl-D-glutamyl-L-lysine:alanyl-D-alanine (rxn03141_c0), EC 6.3.2.10
   Ala-Ala + UDP-N-acetylmuramoyl-L-alanyl-gamma-D-glutamyl-L-lysine + ATP -> ADP + Phosphate + H+ + UDPMurAc(oyl-L-Ala-D-gamma-Glu-L-Lys-D-Ala-D-Ala)  (cytosol)
   Genes: SFJ31759.1

2. UDPMurAc(oyl-L-Ala-D-gamma-Glu-L-Lys-D-Ala-D-Ala):undecaprenyl-phosphate phospho-N-acetylmuramoyl-pentapeptide-transferase (rxn03903_c0), EC 2.7.8.13
   Undecaprenylphosphate + UDPMurAc(oyl-L-Ala-D-gamma-Glu-L-Lys-D-Ala-D-Ala) <-> MurAc(oyl-L-Ala-D-gamma-Glu-L-Lys-D-Ala-D-Ala)-diphospho- undecaprenol + UMP  (cytosol)
   Genes: SFJ31793.1

3. UDP-N-acetylmuramoyl-L-alanyl-gamma-D-glutamyl-meso-2,6-diaminopimeloyl-D-alanyl-D-alanine:undecaprenyl-phosphate phospho-N-acetylmuramoyl-pentapeptide-transferase (rxn03904_c0), EC 2.7.8.13
   UDP-N-acetylmuramoyl-L-alanyl-D-glutamyl-6-carboxy-L-lysyl-D-alanyl- D-alanine + Undecaprenylphosphate <-> UMP + Undecaprenyl-diphospho-N-acetylmuramoyl-L-alanyl-D-glutamyl-meso-2-6-diaminopimeloyl-D-alanyl-D-alanine  (cytosol)
   Genes: SFJ31793.1

4. UDP-N-acetyl-D-glucosamine:undecaprenyl-diphospho-N-acetylmuramoyl-L-alanyl-gamma-D-glutamyl-meso-2,6-diaminopimeloyl-D-alanyl-D-alanine 4-beta-N-acetylglucosaminlytransferase (rxn03408_c0), EC 2.4.1.227
   UDP-N-acetylglucosamine + Undecaprenyl-diphospho-N-acetylmuramoyl-L-alanyl-D-glutamyl-meso-2-6-diaminopimeloyl-D-alanyl-D-alanine <-> UDP + Undecaprenyl-diphospho-N-acetylmuramoyl--N-acetylglucosamine-L-ala-D-glu-meso-2-6-diaminopimeloyl-D-ala-D-ala  (cytosol)
   Genes: SFJ31859.1

5. UDP-N-acetyl-D-glucosamine:N-acetyl-alpha-D-muramyl(oyl-L-Ala-gamma-D-Glu-L-Lys-D-Ala-D-Ala)-diphosphoundecaprenol 4-beta-N-acetylglucosaminlytransferase (rxn03933_c0), EC 2.4.1.227
   UDP-N-acetylglucosamine + MurAc(oyl-L-Ala-D-gamma-Glu-L-Lys-D-Ala-D-Ala)-diphospho- undecaprenol <-> UDP + Undecaprenyl-diphospho-N-acetylmuramoyl-(N-acetylglucosamine)-L-alanyl-gamma-D-glutamyl-L-lysyl-D-alanyl-D-alanine  (cytosol)
   Genes: SFJ31859.1

6. Undecaprenyl-diphospho-N-acetylmuramoyl-(N-acetylglucosamine)-L-alanyl-gamma-D-glutamyl-L-lysyl-D-alanyl-D-alanine:ammonia ligase (ADP-forming) (rxn03407_c0), EC 6.3.5.-
   Undecaprenyl-diphospho-N-acetylmuramoyl-(N-acetylglucosamine)-L-alanyl-gamma-D-glutamyl-L-lysyl-D-alanyl-D-alanine + ATP + NH3 -> Undecaprenyl-diphospho-N-acetylmuramoyl-(N-acetylglucosamine)-L-alanyl-D-isoglutaminyl-L-lysyl-D-alanyl-D-alanine + ADP + Phosphate + H+  (cytosol)
   Genes: SFJ48586.1

7. Undecaprenyl-diphosphate phosphohydrolase (rxn03901_c0), EC 3.6.1.27
   H2O + Bactoprenyl diphosphate -> Phosphate + 2 H+ + Undecaprenylphosphate  (cytosol)
   Genes: SFI83069.1

Genes: SFJ31859.1, SFJ31793.1, SFJ48586.1, SFJ31759.1, SFI83069.1